Metabolic pathways - Klebsiella pneumoniae subsp. pneumoniae KPNIH32 (part 8 of 12)
KEGG pathway kpg01100
Organism: Klebsiella pneumoniae subsp. pneumoniae KPNIH32 (Prokaryotes > Bacteria > Enterobacteria > Klebsiella)
Derived from the reference map by orthology, which does not show that the pathway is active here.

Further reactions
L-Arogenate <=> L-Phenylalanine. L-Arogenate <=> L-Phenylalanine + H2O + CO2 (R00691, EC 4.2.1.51, 4.2.1.91). Catalysed by cyclohexadienyl dehydratase: KPNIH32_21215; chorismate mutase / prephenate dehydratase: pheA.
N-Acetyl-D-glucosamine <=> N-Acetyl-D-glucosamine 6-phosphate. ATP + N-Acetyl-D-glucosamine <=> ADP + N-Acetyl-D-glucosamine 6-phosphate (R01201, EC 2.7.1.59). Catalysed by N-acetylglucosamine kinase: KPNIH32_10335.
L-Ornithine <=> Putrescine. L-Ornithine <=> Putrescine + CO2 (R00670, EC 4.1.1.17). Catalysed by ornithine decarboxylase: KPNIH32_23350.
Nitrate <=> Nitrite. Nitrate + Hydroquinone <=> Nitrite + Quinone + H2O (R09497, EC 1.7.5.1). Catalysed by nitrate reductase / nitrite oxidoreductase, alpha subunit: narZ; nitrate reductase / nitrite oxidoreductase, beta subunit: narH; nitrate reductase gamma subunit: narI.
UDP-glucuronate <=> UDP-D-galacturonate (R01385, EC 5.1.3.6). Catalysed by UDP-glucuronate 4-epimerase: KPNIH32_18295, KPNIH32_18320.
UDP-alpha-D-galactose <=> UDP-alpha-D-galactofuranose (R00505, EC 5.4.99.9). Catalysed by UDP-galactopyranose mutase: KPNIH32_18265.
Hexadecanoic acid <=> Palmitoyl-CoA. ATP + Hexadecanoic acid + CoA <=> AMP + Palmitoyl-CoA + Diphosphate (R01280, EC 6.2.1.3). Catalysed by long-chain-fatty-acid---CoA ligase: KPNIH32_16800.
Ubiquinone + NADH + H+ => Ubiquinol + NAD+. Ubiquinone + NADH + H+ + 4 H+ <=> Ubiquinol + NAD+ + 4 H+ (R11945, EC 7.1.1.2). Catalysed by NADH-quinone oxidoreductase subunit A: KPNIH32_19245; NADH-quinone oxidoreductase subunit B: KPNIH32_19240; NADH-quinone oxidoreductase subunit E: KPNIH32_19230; NADH-quinone oxidoreductase subunit F: KPNIH32_19225; NADH-quinone oxidoreductase subunit G: KPNIH32_19220; NADH-quinone oxidoreductase subunit H: KPNIH32_19215; NADH-quinone oxidoreductase subunit I: KPNIH32_19210; NADH-quinone oxidoreductase subunit J: KPNIH32_19205; NADH-quinone oxidoreductase subunit K: KPNIH32_19200; NADH-quinone oxidoreductase subunit L: KPNIH32_19195; NADH-quinone oxidoreductase subunit M: KPNIH32_19190; NADH-quinone oxidoreductase subunit N: KPNIH32_19185; NADH-quinone oxidoreductase subunit C/D: KPNIH32_19235.
D-Ribose 5-phosphate <=> 5-Phospho-alpha-D-ribose 1-diphosphate. ATP + D-Ribose 5-phosphate <=> AMP + 5-Phospho-alpha-D-ribose 1-diphosphate (R01049, EC 2.7.6.1). Catalysed by ribose-phosphate pyrophosphokinase: KPNIH32_16345.
2-Oxoadipate <=> Glutaryl-CoA. 2-Oxoadipate + CoA + NAD+ <=> Glutaryl-CoA + CO2 + NADH + H+ (R01933, EC 1.2.1.-). Catalysed by dihydrolipoyl dehydrogenase: KPNIH32_04460, KPNIH32_05255; 2-oxoglutarate dehydrogenase E2 component (dihydrolipoamide succinyltransferase): KPNIH32_08180.
3-Dehydroshikimate <=> 3,4-Dihydroxybenzoate. 3-Dehydroshikimate <=> 3,4-Dihydroxybenzoate + H2O (R01627, EC 4.2.1.118). Catalysed by 3-dehydroshikimate dehydratase: KPNIH32_15740.
Malonyl-[acyl-carrier protein] + Hexadecanoyl-[acp] <=> 3-Oxostearoyl-[acp]. Hexadecanoyl-[acp] + Malonyl-[acyl-carrier protein] <=> 3-Oxostearoyl-[acp] + Acyl-carrier protein + CO2 (R07762, EC 2.3.1.179, 2.3.1.41). Catalysed by 3-oxoacyl-[acyl-carrier-protein] synthase I: KPNIH32_19430; 3-oxoacyl-[acyl-carrier-protein] synthase II: KPNIH32_10205, KPNIH32_13885.
3-Oxostearoyl-[acp] <=> (3R)-3-Hydroxyoctadecanoyl-[acyl-carrier protein]. 3-Oxostearoyl-[acp] + NADPH + H+ <=> (3R)-3-Hydroxyoctadecanoyl-[acyl-carrier protein] + NADP+ (R07763, EC 1.1.1.100). Catalysed by 3-oxoacyl-[acyl-carrier protein] reductase: KPNIH32_05230, KPNIH32_07580, fabG, KPNIH32_13435.
(3R)-3-Hydroxyoctadecanoyl-[acyl-carrier protein] <=> (2E)-Octadecenoyl-[acp]. (3R)-3-Hydroxyoctadecanoyl-[acyl-carrier protein] <=> (2E)-Octadecenoyl-[acp] + H2O (R07764, EC 2.3.1.-, 4.2.1.-). Catalysed by 3-hydroxyacyl-[acyl-carrier-protein] dehydratase: KPNIH32_04870.
(2E)-Octadecenoyl-[acp] <=> Octadecanoyl-[acyl-carrier protein]. (2E)-Octadecenoyl-[acp] + NADH + H+ <=> Octadecanoyl-[acyl-carrier protein] + NAD+ (R07765, EC 1.3.1.9). Catalysed by enoyl-[acyl-carrier protein] reductase I: KPNIH32_11270.
Octanoic acid <=> [Lipoyl-carrier protein E2]-N6-octanoyl-L-lysine. ATP + Octanoic acid + Lipoyl-carrier protein E2 <=> [Lipoyl-carrier protein E2]-N6-octanoyl-L-lysine + AMP + Diphosphate (R12429, EC 6.3.1.20). Catalysed by lipoate---protein ligase: lplA (KPNIH32_03735).
Retinol <=> Retinal. Retinol + NAD+ <=> Retinal + NADH + H+ (R02124, EC 1.1.1.1). Catalysed by alcohol dehydrogenase: KPNIH32_00310; S-(hydroxymethyl)glutathione dehydrogenase / alcohol dehydrogenase: KPNIH32_14835; alcohol dehydrogenase, propanol-preferring: adhP (KPNIH32_14320).
CoA <=> Acyl-carrier protein. CoA + Apo-[acyl-carrier protein] <=> Adenosine 3',5'-bisphosphate + Acyl-carrier protein (R01625, EC 2.7.8.7). Catalysed by holo-[acyl-carrier protein] synthase: acpS (KPNIH32_20610); enterobactin synthetase component D / holo-[acyl-carrier protein] synthase: KPNIH32_07485.
Acyl-carrier protein <=> Pantetheine 4'-phosphate. Acyl-carrier protein + H2O <=> Pantetheine 4'-phosphate + Apo-[acyl-carrier protein] (R01623, EC 3.1.4.14). Catalysed by acyl carrier protein phosphodiesterase: KPNIH32_05755.
Pantetheine 4'-phosphate <=> Dephospho-CoA. Dephospho-CoA + H2O <=> Pantetheine 4'-phosphate + AMP (R03036, EC 3.6.1.9). Catalysed by nucleoside triphosphate diphosphatase: mazG (KPNIH32_21980).
Acetoacetyl-CoA <=> Acetoacetate. Succinyl-CoA + Acetoacetate <=> Succinate + Acetoacetyl-CoA (R00410, EC 2.8.3.5). Catalysed by 3-oxoacid CoA-transferase subunit A: KPNIH32_15335; 3-oxoacid CoA-transferase subunit B: KPNIH32_15340.
Acetoacetyl-CoA <=> (S)-3-Hydroxybutanoyl-CoA. (S)-3-Hydroxybutanoyl-CoA + NADP+ <=> Acetoacetyl-CoA + NADPH + H+ (R01976, EC 1.1.1.157). Catalysed by 3-hydroxybutyryl-CoA dehydrogenase: KPNIH32_12190, KPNIH32_15350.
(S)-3-Hydroxybutanoyl-CoA <=> (R)-3-Hydroxybutanoyl-CoA (R03276, EC 5.1.2.3). Catalysed by 3-hydroxyacyl-CoA dehydrogenase / enoyl-CoA hydratase / 3-hydroxybutyryl-CoA epimerase: fadJ; 3-hydroxyacyl-CoA dehydrogenase / enoyl-CoA hydratase / 3-hydroxybutyryl-CoA epimerase / enoyl-CoA isomerase: fadB.
3-Oxopropanoate <=> beta-Alanine. beta-Alanine + 2-Oxoglutarate <=> 3-Oxopropanoate + L-Glutamate (R00908, EC 2.6.1.19, 2.6.1.55). Catalysed by 4-aminobutyrate aminotransferase: KPNIH32_25980; 4-aminobutyrate aminotransferase / (S)-3-amino-2-methylpropionate transaminase / 5-aminovalerate transaminase: KPNIH32_05185; taurine---2-oxoglutarate transaminase: KPNIH32_07350.
Propanoyl-CoA <=> Propanoyl phosphate. Propanoyl-CoA + Orthophosphate <=> Propanoyl phosphate + CoA (R00921, EC 2.3.1.222, 2.3.1.8). Catalysed by phosphate acetyltransferase: KPNIH32_19295; phosphate propanoyltransferase: KPNIH32_22365.
Propanoyl-CoA <=> 2-Methylacetoacetyl-CoA. Propanoyl-CoA + Acetyl-CoA <=> CoA + 2-Methylacetoacetyl-CoA (R00927, EC 2.3.1.16). Catalysed by acetyl-CoA acyltransferase: fadA, fadI.
2,5-Dichloro-4-oxohex-2-enedioate <=> 2,5-Dichloro-carboxymethylenebut-2-en-4-olide. 2,5-Dichloro-carboxymethylenebut-2-en-4-olide + H2O <=> 2,5-Dichloro-4-oxohex-2-enedioate (R06835, EC 3.1.1.45). Catalysed by carboxymethylenebutenolidase: KPNIH32_00940.
Fumarate <=> L-Aspartate. L-Aspartate <=> Fumarate + Ammonia (R00490, EC 4.3.1.1). Catalysed by aspartate ammonia-lyase: aspA (KPNIH32_02045).
L-Glutamate <=> L-Glutamine. L-Glutamine + H2O <=> L-Glutamate + Ammonia (R00256, EC 3.5.1.2, 6.3.5.5). Catalysed by glutaminase: KPNIH32_13115; carbamoyl-phosphate synthase large subunit: carB; carbamoyl-phosphate synthase small subunit: KPNIH32_04030.
2-Oxoglutaramate <=> 2-Oxoglutarate. 2-Oxoglutaramate + H2O <=> 2-Oxoglutarate + Ammonia (R00269, EC 3.5.1.3). Catalysed by omega-amidase: KPNIH32_05075.
L-Glutamate <=> D-Glutamate (R00260, EC 5.1.1.3). Catalysed by glutamate racemase: KPNIH32_00565.
2-Oxoglutarate <=> L-Glutamate. 2 L-Glutamate + NADP+ <=> L-Glutamine + 2-Oxoglutarate + NADPH + H+ (R00114, EC 1.4.1.13). Catalysed by glutamate synthase (NADPH) large chain: gltB; glutamate synthase (NADPH) small chain: KPNIH32_24880.
L-Glutamate <=> (S)-1-Pyrroline-5-carboxylate. (S)-1-Pyrroline-5-carboxylate + NAD+ + 2 H2O <=> L-Glutamate + NADH + H+ (R00707, EC 1.2.1.88). Catalysed by RHH-type transcriptional regulator, proline utilization regulon repressor / proline dehydrogenase / delta 1-pyrroline-5-carboxylate dehydrogenase: putA.
2-Oxoglutarate <=> L-Glutamate. L-Glutamate + NAD+ + H2O <=> 2-Oxoglutarate + Ammonia + NADH + H+ (R00243, EC 1.4.1.3). Catalysed by glutamate dehydrogenase (NAD(P)+): KPNIH32_12270.
2-Hydroxy-3-oxopropanoate <=> 2-Dehydro-3-deoxy-D-glucarate. 2-Hydroxy-3-oxopropanoate + Pyruvate <=> 2-Dehydro-3-deoxy-D-glucarate (R03277, EC 4.1.2.20). Catalysed by 2-dehydro-3-deoxyglucarate aldolase: KPNIH32_24420.
Glyoxylate <=> Glycolate. Glycolate + NADP+ <=> Glyoxylate + NADPH + H+ (R00465, EC 1.1.1.79). Catalysed by glyoxylate/hydroxypyruvate/2-ketogluconate reductase: KPNIH32_26460; glyoxylate/hydroxypyruvate reductase: ghrA, KPNIH32_21200.
(4R)-4-Hydroxy-2-oxoglutarate <=> L-erythro-4-Hydroxyglutamate. L-erythro-4-Hydroxyglutamate + 2-Oxoglutarate <=> (4R)-4-Hydroxy-2-oxoglutarate + L-Glutamate (R05052, EC 2.6.1.1). Catalysed by aspartate aminotransferase: KPNIH32_09550.
L-erythro-4-Hydroxyglutamate <=> L-1-Pyrroline-3-hydroxy-5-carboxylate. L-1-Pyrroline-3-hydroxy-5-carboxylate + NAD+ + 2 H2O <=> L-erythro-4-Hydroxyglutamate + NADH + H+ (R04444, EC 1.2.1.88). Catalysed by RHH-type transcriptional regulator, proline utilization regulon repressor / proline dehydrogenase / delta 1-pyrroline-5-carboxylate dehydrogenase: putA.
L-erythro-4-Hydroxyglutamate <=> L-1-Pyrroline-3-hydroxy-5-carboxylate. L-1-Pyrroline-3-hydroxy-5-carboxylate + NADP+ + 2 H2O <=> L-erythro-4-Hydroxyglutamate + NADPH + H+ (R04445, EC 1.2.1.88). Catalysed by RHH-type transcriptional regulator, proline utilization regulon repressor / proline dehydrogenase / delta 1-pyrroline-5-carboxylate dehydrogenase: putA.
L-erythro-4-Hydroxyglutamate <=> L-4-Hydroxyglutamate semialdehyde. L-erythro-4-Hydroxyglutamate + NADH + H+ <=> L-4-Hydroxyglutamate semialdehyde + NAD+ + H2O (R05051, EC 1.2.1.88). Catalysed by RHH-type transcriptional regulator, proline utilization regulon repressor / proline dehydrogenase / delta 1-pyrroline-5-carboxylate dehydrogenase: putA.
Glycolaldehyde <=> Glycolate. Glycolaldehyde + NAD+ + H2O <=> Glycolate + NADH + H+ (R01333, EC 1.2.1.21). Catalysed by lactaldehyde dehydrogenase / glycolaldehyde dehydrogenase: KPNIH32_12325.
Pyridoxine <=> Pyridoxine phosphate. ATP + Pyridoxine <=> ADP + Pyridoxine phosphate (R01909, EC 2.7.1.35). Catalysed by pyridoxine kinase: KPNIH32_14945, pdxK (KPNIH32_19715).
Pyridoxine <=> Pyridoxine phosphate. Pyridoxine + Orthophosphate <=> Pyridoxine phosphate + H2O (R01911, EC 3.1.3.74). Catalysed by sugar-phosphatase / pyridoxal phosphatase: KPNIH32_00920.
Glycine <=> L-2-Amino-3-oxobutanoic acid. Acetyl-CoA + Glycine <=> CoA + L-2-Amino-3-oxobutanoic acid (R00371, EC 2.3.1.29). Catalysed by glycine C-acetyltransferase: KPNIH32_26695.
Glycine <=> L-Threonine. L-Threonine <=> Glycine + Acetaldehyde (R00751, EC 4.1.2.48). Catalysed by threonine aldolase: KPNIH32_09280.
L-Threonine <=> L-2-Amino-3-oxobutanoic acid. L-Threonine + NAD+ <=> L-2-Amino-3-oxobutanoic acid + NADH + H+ (R01465, EC 1.1.1.103). Catalysed by threonine 3-dehydrogenase: tdh (KPNIH32_26690).
Ammonia <=> Hydroxylamine. Ammonia + NAD+ + H2O <=> Hydroxylamine + NADH + H+ (R00143, EC 1.7.99.1). Catalysed by hydroxylamine reductase: KPNIH32_09300.
Carbamoyl phosphate + Oxamate <=> Oxalureate. Carbamoyl phosphate + Oxamate <=> Orthophosphate + Oxalureate (R02937, EC 2.1.3.5). Catalysed by oxamate carbamoyltransferase: KPNIH32_13835.
Pyruvate <=> (S)-Lactate. (S)-Lactate + 2 Ferricytochrome c <=> Pyruvate + 2 Ferrocytochrome c + 2 H+ (R00196, EC 1.1.2.3). Catalysed by L-lactate dehydrogenase (cytochrome): KPNIH32_15830, lldD (KPNIH32_26635).
Acetate <=> Acetyl adenylate. ATP + Acetate <=> Diphosphate + Acetyl adenylate (R00316, EC 6.2.1.1). Catalysed by acetyl-CoA synthetase: KPNIH32_01745.
Acetyl adenylate <=> Acetyl-CoA. Acetyl adenylate + CoA <=> AMP + Acetyl-CoA (R00236, EC 6.2.1.1). Catalysed by acetyl-CoA synthetase: KPNIH32_01745.
Acetaldehyde <=> Acetate. Acetaldehyde + NADP+ + H2O <=> Acetate + NADPH + H+ (R00711, EC 1.2.1.-). Catalysed by aldehyde dehydrogenase: KPNIH32_21265.
Acetaldehyde <=> Phosphonoacetaldehyde. Phosphonoacetaldehyde + H2O <=> Acetaldehyde + Orthophosphate (R00747, EC 3.11.1.1). Catalysed by phosphonoacetaldehyde hydrolase: KPNIH32_27245.
Methylphosphonate <=> alpha-D-Ribose 1-methylphosphonate 5-triphosphate. ATP + Methylphosphonate <=> alpha-D-Ribose 1-methylphosphonate 5-triphosphate + Adenine (R10185, EC 2.7.8.37). Catalysed by alpha-D-ribose 1-methylphosphonate 5-triphosphate synthase subunit PhnL: KPNIH32_01840; alpha-D-ribose 1-methylphosphonate 5-triphosphate synthase subunit PhnI: KPNIH32_01855; alpha-D-ribose 1-methylphosphonate 5-triphosphate synthase subunit PhnH: phnH (KPNIH32_01860); alpha-D-ribose 1-methylphosphonate 5-triphosphate synthase subunit PhnG: KPNIH32_01865.
alpha-D-Ribose 1-methylphosphonate 5-triphosphate <=> alpha-D-Ribose 1-methylphosphonate 5-phosphate. alpha-D-Ribose 1-methylphosphonate 5-triphosphate + H2O <=> alpha-D-Ribose 1-methylphosphonate 5-phosphate + Diphosphate (R10186, EC 3.6.1.63). Catalysed by alpha-D-ribose 1-methylphosphonate 5-triphosphate diphosphatase: KPNIH32_01835.
alpha-D-Ribose 1-methylphosphonate 5-phosphate <=> alpha-D-Ribose 1,2-cyclic phosphate 5-phosphate. alpha-D-Ribose 1-methylphosphonate 5-phosphate + S-Adenosyl-L-methionine + Reduced acceptor <=> alpha-D-Ribose 1,2-cyclic phosphate 5-phosphate + Methane + L-Methionine + 5'-Deoxyadenosine + Acceptor (R10204, EC 4.7.1.1). Catalysed by alpha-D-ribose 1-methylphosphonate 5-phosphate C-P lyase: KPNIH32_01850.
alpha-D-Ribose 1,2-cyclic phosphate 5-phosphate <=> D-Ribose 1,5-bisphosphate. alpha-D-Ribose 1,2-cyclic phosphate 5-phosphate + H2O <=> D-Ribose 1,5-bisphosphate (R10205, EC 3.1.4.55). Catalysed by phosphoribosyl 1,2-cyclic phosphate phosphodiesterase: phnP (KPNIH32_01825).
D-Ribose 1,5-bisphosphate <=> 5-Phospho-alpha-D-ribose 1-diphosphate. D-Ribose 1,5-bisphosphate + ATP <=> 5-Phospho-alpha-D-ribose 1-diphosphate + ADP (R06836, EC 2.7.4.23). Catalysed by ribose 1,5-bisphosphokinase: KPNIH32_01830.
(S)-Lactate <=> Lactoyl-CoA. Lactoyl-CoA + Propanoate <=> (S)-Lactate + Propanoyl-CoA (R01449, EC 2.8.3.1). Catalysed by propionate CoA-transferase: KPNIH32_13440.
Methylglyoxal <=> Pyruvate. Methylglyoxal + NAD+ + H2O <=> Pyruvate + NADH + H+ (R00203, EC 1.2.1.22). Catalysed by lactaldehyde dehydrogenase / glycolaldehyde dehydrogenase: KPNIH32_12325.
Acetyl phosphate <=> Acetate. Acetyl phosphate + H2O <=> Acetate + Orthophosphate (R00317, EC 3.6.1.7). Catalysed by acylphosphatase: KPNIH32_09750.
Pyruvate <=> Acetyl-CoA. Acetyl-CoA + Formate <=> CoA + Pyruvate (R00212, EC 2.3.1.54). Catalysed by formate C-acetyltransferase: KPNIH32_09430, KPNIH32_16630.
Pyruvate <=> (S)-Lactate. (S)-Lactate + NAD+ <=> Pyruvate + NADH + H+ (R00703, EC 1.1.1.27). Catalysed by L-lactate dehydrogenase: ldh (KPNIH32_13095).
Pyruvate <=> (R)-Lactate. (R)-Lactate + NAD+ <=> Pyruvate + NADH + H+ (R00704, EC 1.1.1.28). Catalysed by D-lactate dehydrogenase (quinone): KPNIH32_18685; D-lactate dehydrogenase: KPNIH32_12100.
Pyruvate <=> L-Cysteine. L-Cysteine + H2O <=> Hydrogen sulfide + Pyruvate + Ammonia (R00782, EC 4.4.1.1, 4.4.1.13, 4.4.1.28). Catalysed by cystathionine gamma-lyase: KPNIH32_23705; cysteine-S-conjugate beta-lyase: KPNIH32_23795; cysteine-S-conjugate beta-lyase: KPNIH32_12375; L-cysteine desulfidase: KPNIH32_06030.
L-Cystine <=> Thiocysteine. L-Cystine + H2O <=> Pyruvate + Ammonia + Thiocysteine (R02408, EC 4.4.1.1, 4.4.1.13). Catalysed by cystathionine gamma-lyase: KPNIH32_23705; cysteine-S-conjugate beta-lyase: KPNIH32_23795; cysteine-S-conjugate beta-lyase: KPNIH32_12375.
L-Cysteate <=> 3-Sulfopyruvate. L-Cysteate + 2-Oxoglutarate <=> 3-Sulfopyruvate + L-Glutamate (R02433, EC 2.6.1.1). Catalysed by aspartate aminotransferase: KPNIH32_09550.
D-Alanine <=> D-Alanyl-D-alanine. ATP + 2 D-Alanine <=> ADP + Orthophosphate + D-Alanyl-D-alanine (R01150, EC 6.3.2.4). Catalysed by D-alanine-D-alanine ligase: ddl (KPNIH32_04330), KPNIH32_05590.
Pyruvate <=> Mercaptopyruvate. Mercaptopyruvate + Thioredoxin <=> Hydrogen sulfide + Pyruvate + Thioredoxin disulfide (R03105, EC 2.8.1.2). Catalysed by thiosulfate/3-mercaptopyruvate sulfurtransferase: sseA (KPNIH32_20425).
L-Cysteine <=> D-Cysteine (R00903, EC 5.1.1.10). Catalysed by amino-acid racemase: KPNIH32_22585.
D-Cysteine <=> Pyruvate. D-Cysteine + H2O <=> Hydrogen sulfide + Ammonia + Pyruvate (R01874, EC 4.4.1.15). Catalysed by D-cysteine desulfhydrase: KPNIH32_17310.
Pyruvate <=> Acetate. Pyruvate + Ubiquinone + H2O <=> Acetate + Ubiquinol + CO2 (R03145, EC 1.2.5.1). Catalysed by pyruvate dehydrogenase (quinone): KPNIH32_09285.
3-Sulfinylpyruvate <=> 3-Sulfino-L-alanine. 3-Sulfino-L-alanine + 2-Oxoglutarate <=> 3-Sulfinylpyruvate + L-Glutamate (R02619, EC 2.6.1.1). Catalysed by aspartate aminotransferase: KPNIH32_09550.
L-Cysteine + [Enzyme]-cysteine <=> [Enzyme]-S-sulfanylcysteine. [Enzyme]-cysteine + L-Cysteine <=> [Enzyme]-S-sulfanylcysteine + L-Alanine (R07460, EC 2.8.1.7). Catalysed by cysteine desulfurase: KPNIH32_20475.
Taurine <=> Sulfoacetaldehyde. Taurine + 2-Oxoglutarate <=> Sulfoacetaldehyde + L-Glutamate (R01684, EC 2.6.1.55). Catalysed by taurine---2-oxoglutarate transaminase: KPNIH32_07350.
Sulfoacetaldehyde <=> 2-Hydroxyethanesulfonate. Sulfoacetaldehyde + NADPH + H+ <=> 2-Hydroxyethanesulfonate + NADP+ (R02600, EC 1.1.1.313). Catalysed by sulfoacetaldehyde reductase: KPNIH32_07345.
Pyruvate <=> (R)-Lactate. (R)-Lactate + Quinone <=> Pyruvate + Hydroquinone (R11591, EC 1.1.5.12). Catalysed by D-lactate dehydrogenase (quinone): KPNIH32_18685.
Mercaptopyruvate <=> L-Cysteine. L-Cysteine + 2-Oxoglutarate <=> Mercaptopyruvate + Glutamate (R00896, EC 2.6.1.1). Catalysed by aspartate aminotransferase: KPNIH32_09550.
Methylglyoxal <=> Hydroxyacetone. Methylglyoxal + NADPH + H+ <=> Hydroxyacetone + NADP+ (R02528, EC 1.1.1.-). Catalysed by NADP-dependent alcohol dehydrogenase: KPNIH32_23810.
Methylglyoxal <=> Hydroxyacetone. Methylglyoxal + NADH + H+ <=> Hydroxyacetone + NAD+ (R10718, EC 1.1.1.-). Catalysed by methylglyoxal reductase: KPNIH32_10775.
Phosphoenolpyruvate <=> Pyruvate. Nucleoside triphosphate + Pyruvate <=> NDP + Phosphoenolpyruvate (R02320, EC 2.7.1.40). Catalysed by pyruvate kinase: KPNIH32_15765, KPNIH32_17060.
Oxaloacetate <=> L-Aspartate. L-Aspartate + H2O + Oxygen <=> Oxaloacetate + Ammonia + Hydrogen peroxide (R00357, EC 1.4.3.16). Catalysed by L-aspartate oxidase: KPNIH32_20670.
Oxaloacetate <=> Pyruvate. Oxaloacetate + 2 Sodium cation <=> Pyruvate + CO2 + 2 Sodium cation (R12212, EC 7.2.4.2). Catalysed by oxaloacetate decarboxylase (Na+ extruding) subunit alpha: KPNIH32_03975; oxaloacetate decarboxylase (Na+ extruding) subunit gamma: KPNIH32_03980; carboxybiotin decarboxylase: KPNIH32_03970.
L-Threonine <=> L-Threonine O-3-phosphate. L-Threonine + ATP <=> L-Threonine O-3-phosphate + ADP (R06531, EC 2.7.1.177). Catalysed by L-threonine kinase: KPNIH32_22420.
L-Threonine O-3-phosphate <=> D-1-Aminopropan-2-ol O-phosphate. L-Threonine O-3-phosphate <=> D-1-Aminopropan-2-ol O-phosphate + CO2 (R06530, EC 4.1.1.81). Catalysed by threonine-phosphate decarboxylase: KPNIH32_22425.
2-Oxoglutarate <=> Succinyl-CoA. 2-Oxoglutarate + CoA + NAD+ <=> Succinyl-CoA + CO2 + NADH + H+ (R08549, EC 1.2.1.105). Catalysed by 2-oxoglutarate dehydrogenase E1 component: KPNIH32_08175; dihydrolipoyl dehydrogenase: KPNIH32_04460, KPNIH32_05255; 2-oxoglutarate dehydrogenase E2 component (dihydrolipoamide succinyltransferase): KPNIH32_08180.
D-Glutamate <=> D-Glutamine. D-Glutamine + H2O <=> D-Glutamate + Ammonia (R01579, EC 3.5.1.2). Catalysed by glutaminase: KPNIH32_13115.
L-Glutamine <=> D-Glutamine (R00579, EC 5.1.1.10). Catalysed by amino-acid racemase: KPNIH32_22585.
Succinate semialdehyde <=> 2,4-Dihydroxyhept-2-enedioate. Succinate semialdehyde + Pyruvate <=> 2,4-Dihydroxyhept-2-enedioate (R01647, EC 4.1.2.52). Catalysed by 4-hydroxy-2-oxoheptanedioate aldolase: KPNIH32_03395.
2-Hydroxy-2,4-pentadienoate <=> 2-Hydroxy-6-oxonona-2,4-diene-1,9-dioate. 2-Hydroxy-2,4-pentadienoate + Succinate <=> 2-Hydroxy-6-oxonona-2,4-diene-1,9-dioate + H2O (R02603, EC 3.7.1.14). Catalysed by 2-hydroxy-6-oxonona-2,4-dienedioate hydrolase: KPNIH32_15690.
2-Methylprop-2-enoyl-CoA <=> (S)-3-Hydroxyisobutyryl-CoA. 2-Methylprop-2-enoyl-CoA + H2O <=> (S)-3-Hydroxyisobutyryl-CoA (R04224, EC 4.2.1.17). Catalysed by enoyl-CoA hydratase: KPNIH32_12180; 3-hydroxyacyl-CoA dehydrogenase / enoyl-CoA hydratase / 3-hydroxybutyryl-CoA epimerase: fadJ; 3-hydroxyacyl-CoA dehydrogenase / enoyl-CoA hydratase / 3-hydroxybutyryl-CoA epimerase / enoyl-CoA isomerase: fadB.
(S)-3-Hydroxyisobutyrate <=> (S)-Methylmalonate semialdehyde. (S)-3-Hydroxyisobutyrate + NAD+ <=> (S)-Methylmalonate semialdehyde + NADH + H+ (R05066, EC 1.1.1.31). Catalysed by 3-hydroxyisobutyrate dehydrogenase: KPNIH32_13400.
(S)-Methylmalonate semialdehyde <=> Propanoyl-CoA. (S)-Methylmalonate semialdehyde + CoA + NAD+ <=> Propanoyl-CoA + CO2 + NADH + H+ (R00935, EC 1.2.1.27). Catalysed by malonate-semialdehyde dehydrogenase (acetylating) / methylmalonate-semialdehyde dehydrogenase: KPNIH32_02830.
(S)-Methylmalonate semialdehyde <=> L-3-Aminoisobutanoate. L-3-Aminoisobutanoate + 2-Oxoglutarate <=> (S)-Methylmalonate semialdehyde + L-Glutamate (R04188, EC 2.6.1.22). Catalysed by 4-aminobutyrate aminotransferase / (S)-3-amino-2-methylpropionate transaminase / 5-aminovalerate transaminase: KPNIH32_05185.
(9Z,12Z,15Z)-Octadecatrienoic acid <=> Phosphatidylcholine. Phosphatidylcholine + H2O <=> 1-Acyl-sn-glycero-3-phosphocholine + (9Z,12Z,15Z)-Octadecatrienoic acid (R07859, EC 3.1.1.4). Catalysed by phospholipase A1/A2: KPNIH32_00890.
(9Z,12Z,15Z)-Octadecatrienoic acid <=> Phosphatidylcholine. Phosphatidylcholine + H2O <=> 2-Acyl-sn-glycero-3-phosphocholine + (9Z,12Z,15Z)-Octadecatrienoic acid (R07860, EC 3.1.1.32). Catalysed by phospholipase A1/A2: KPNIH32_00890.
D-Phenylalanine <=> Phenylpyruvate. D-Phenylalanine + H2O + Quinone <=> Phenylpyruvate + Ammonia + Hydroquinone (R01374, EC 1.4.5.1). Catalysed by D-amino-acid dehydrogenase: KPNIH32_15985, KPNIH32_16725.
Phenylacetic acid <=> Phenylacetaldehyde. Phenylacetaldehyde + NAD+ + H2O <=> Phenylacetic acid + NADH + H+ (R02536, EC 1.2.1.39). Catalysed by phenylacetaldehyde dehydrogenase: KPNIH32_07090, KPNIH32_12130.
L-Phenylalanine <=> N-Acetyl-L-phenylalanine. Acetyl-CoA + L-Phenylalanine <=> CoA + N-Acetyl-L-phenylalanine (R00693, EC 2.3.1.53). Catalysed by L-phenylalanine/L-methionine N-acetyltransferase: KPNIH32_25880.
L-Phenylalanine <=> 2-Phenylacetamide. L-Phenylalanine + Oxygen <=> 2-Phenylacetamide + CO2 (R00698, EC 1.11.1.21). Catalysed by catalase-peroxidase: KPNIH32_14145.
4-Hydroxyphenylacetaldehyde <=> 4-Hydroxyphenylacetate. 4-Hydroxyphenylacetaldehyde + NAD+ + H2O <=> 4-Hydroxyphenylacetate + NADH + H+ (R02695, EC 1.2.1.39). Catalysed by phenylacetaldehyde dehydrogenase: KPNIH32_07090, KPNIH32_12130.
4-Hydroxyphenylacetate <=> 3,4-Dihydroxyphenylacetate. 4-Hydroxyphenylacetate + Oxygen + NADH + H+ <=> 3,4-Dihydroxyphenylacetate + NAD+ + H2O (R02698, EC 1.14.14.9). Catalysed by 4-hydroxyphenylacetate 3-monooxygenase: KPNIH32_03380; flavin reductase (NADH): hpaC.
Mandelonitrile <=> Prunasin. Prunasin + H2O <=> Mandelonitrile + D-Glucose (R02558, EC 3.2.1.21). Catalysed by beta-glucosidase: KPNIH32_18680.
Prunasin <=> Amygdalin. Prunasin + D-Glucose <=> Amygdalin + H2O (R02985, EC 3.2.1.21). Catalysed by beta-glucosidase: KPNIH32_18680.
Quercetin <=> Isoquercitrin. Isoquercitrin + H2O <=> Quercetin + beta-D-Glucose (R13065, EC 3.2.1.21). Catalysed by beta-glucosidase: KPNIH32_18680.
4-Coumaryl alcohol <=> p-Hydroxyphenyl lignin (R04007, EC 1.11.1.21). Catalysed by catalase-peroxidase: KPNIH32_14145.
Coniferyl alcohol <=> Guaiacyl lignin (R02596, EC 1.11.1.21). Catalysed by catalase-peroxidase: KPNIH32_14145.
Sinapyl alcohol <=> Syringyl lignin (R03919, EC 1.11.1.21). Catalysed by catalase-peroxidase: KPNIH32_14145.
Itaconate <=> Itaconyl-CoA. ATP + Itaconate + CoA <=> ADP + Orthophosphate + Itaconyl-CoA (R02404, EC 6.2.1.5). Catalysed by succinyl-CoA synthetase alpha subunit: KPNIH32_08190; succinyl-CoA synthetase beta subunit: sucC.
Glycerone phosphate <=> Methylglyoxal. Glycerone phosphate <=> Methylglyoxal + Orthophosphate (R01016, EC 4.2.3.3). Catalysed by methylglyoxal synthase: mgsA (KPNIH32_09720).
2-Deoxy-5-keto-D-gluconic acid 6-phosphate <=> 2-Deoxy-5-keto-D-gluconic acid. 2-Deoxy-5-keto-D-gluconic acid + ATP <=> 2-Deoxy-5-keto-D-gluconic acid 6-phosphate + ADP (R05661, EC 2.7.1.92). Catalysed by 5-dehydro-2-deoxygluconokinase: KPNIH32_02860.
D-Ribulose 5-phosphate <=> D-Ribulose. ATP + D-Ribulose <=> ADP + D-Ribulose 5-phosphate (R01526, EC 2.7.1.16, 2.7.1.47). Catalysed by L-ribulokinase: KPNIH32_04145; D-ribulokinase: KPNIH32_18565.
D-Ribulose <=> Ribitol. Ribitol + NAD+ <=> D-Ribulose + NADH + H+ (R01895, EC 1.1.1.56). Catalysed by ribitol 2-dehydrogenase: KPNIH32_18560.
GTP <=> GMP. GTP + H2O <=> GMP + Diphosphate (R00426, EC 3.6.1.9). Catalysed by nucleoside triphosphate diphosphatase: mazG.
GTP <=> Guanosine 3'-diphosphate 5'-triphosphate. ATP + GTP <=> AMP + Guanosine 3'-diphosphate 5'-triphosphate (R00429, EC 2.7.6.5). Catalysed by GTP pyrophosphokinase: relA (KPNIH32_21985); GTP diphosphokinase / guanosine-3',5'-bis(diphosphate) 3'-diphosphatase: KPNIH32_26885.
Guanosine 3'-diphosphate 5'-triphosphate <=> Guanosine 3',5'-bis(diphosphate). Guanosine 3'-diphosphate 5'-triphosphate + H2O <=> Guanosine 3',5'-bis(diphosphate) + Orthophosphate (R03409, EC 3.6.1.11, 3.6.1.40). Catalysed by exopolyphosphatase / guanosine-5'-triphosphate,3'-diphosphate pyrophosphatase: KPNIH32_00695, KPNIH32_20035.
Guanosine 3',5'-bis(diphosphate) <=> GDP. Guanosine 3',5'-bis(diphosphate) + H2O <=> GDP + Diphosphate (R00336, EC 3.1.7.2). Catalysed by GTP diphosphokinase / guanosine-3',5'-bis(diphosphate) 3'-diphosphatase: KPNIH32_26885.
